Galactose metabolism in Lachnospiraceae bacterium 3 1 57FAA CT1
Subsystem of AGORA2 Lachnospiraceae bacterium 3 1 57FAA CT1, a genome-scale metabolic model of Lachnospiraceae bacterium 3 1 57FAA CT1, version 2.01. It holds 4 reactions and 48 genes.
Reactions are grouped by the subsystem they have in other AGORA2 strains.

1. b-galactosidase, EC 3.2.1.23
   Water + Lactose => D-Galactose + D-glucose  (cytoplasm)
   Genes: HMPREF0994_RS30605 or HMPREF0994_RS11575 or HMPREF0994_RS34410 or HMPREF0994_RS26220 or HMPREF0994_RS24200 or HMPREF0994_RS26345 or HMPREF0994_RS11385 or HMPREF0994_RS09730 or HMPREF0994_RS26265 or HMPREF0994_RS26350 or HMPREF0994_RS24585 or HMPREF0994_RS30695 or HMPREF0994_RS13080 or HMPREF0994_RS19100 or HMPREF0994_RS11920 or HMPREF0994_RS22745 or HMPREF0994_RS18695 or HMPREF0994_RS11390 or HMPREF0994_RS11370 or HMPREF0994_RS24775 or HMPREF0994_RS33005 or HMPREF0994_RS11380 or HMPREF0994_RS12495 or HMPREF0994_RS26370 or HMPREF0994_RS09155 or HMPREF0994_RS10625 or HMPREF0994_RS21450 or HMPREF0994_RS29445 or HMPREF0994_RS25435 or HMPREF0994_RS25155 or HMPREF0994_RS25200 or HMPREF0994_RS30100 or HMPREF0994_RS12775 or HMPREF0994_RS29295 or HMPREF0994_RS13580 or HMPREF0994_RS03690 or HMPREF0994_RS11160 or HMPREF0994_RS26365 or HMPREF0994_RS31015 or HMPREF0994_RS24940 or HMPREF0994_RS16355 or HMPREF0994_RS18725
   MetaNetX MNXR93705

2. Galactokinase, EC 2.7.1.6
   ATP + D-Galactose => ADP + D-galactopyranose 1-phosphate + proton  (cytoplasm)
   Genes: HMPREF0994_RS01265 or HMPREF0994_RS15955
   MetaNetX MNXR32659

3. Galactose-1-Phosphate Uridylyltransferase, EC 2.7.7.10, 2.7.7.64
   D-galactopyranose 1-phosphate + proton + UTP <=> Diphosphate + UDP-D-galactose(2-)  (cytoplasm)
   Genes: HMPREF0994_RS15950
   Rhea 14212; KEGG R00502; MetaNetX MNXR100014

4. UDPglucose 4-Epimerase, EC 5.1.3.2
   UDPglucose <=> UDP-D-galactose(2-)  (cytoplasm)
   Genes: HMPREF0994_RS02270 or HMPREF0994_RS14595 or HMPREF0994_RS20675
   KEGG R00291; MetaNetX MNXR105057